Glycosphingolipid biosynthesis-globo series in Homo sapiens
Subsystem of blankName (saracardoso/Metabolic_Models), a genome-scale metabolic model of Homo sapiens. It holds 10 reactions and 13 genes.

reaction | equation | compartment | EC | gene rule | PMID
MAR00806 | globotriaosylceramide + UDP-N-acetyl-D-galactosamine -> globoside + H+ + UDP | lysosome | 2.4.1.79 | B3GALNT1 | -
MAR00801 | LacCer pool + UDP-galactose -> globotriaosylceramide + H+ + UDP | cytosol | 2.4.1.228 | A4GALT | -
MAR00803 | globotriaosylceramide + H2O -> galactose + LacCer pool | cytosol | 3.2.1.22 | GLA | -
MAR00805 | globotriaosylceramide + UDP-N-acetyl-D-galactosamine -> globoside + H+ + UDP | cytosol | 2.4.1.79 | B3GALNT1 | -
MAR00807 | globoside + H2O -> globotriaosylceramide + N-acetylgalactosamine | cytosol | 3.2.1.52 | HEXB or HEXD or HEXA | -
MAR00809 | globoside + UDP-galactose -> galactosylgloboside + H+ + UDP | cytosol | 2.4.1.- | B3GALT5 | -
MAR00812 | CMP-N-acetylneuraminate + galactosylgloboside -> CMP + monosialylgalactosylgloboside | cytosol | 2.4.99.4 | ST3GAL1 or ST3GAL4 or ST3GAL2 | -
MAR00814 | monosialylgalactosylgloboside + UDP-N-acetyl-D-galactosamine -> H+ + UDP + V3(NeuAc)2-Gb5Cer | cytosol | 2.4.99.8 | ST8SIA1 | -
MAR00810 | globoside + UDP-N-acetyl-D-galactosamine -> H+ + IV3GalNAca-Gb4Cer + UDP | cytosol | 2.4.1.88 | GBGT1 | -
MAR00811 | H2O + IV3GalNAca-Gb4Cer -> globoside + N-acetylgalactosamine | cytosol | 3.2.1.49 | NAGA | -

Genes: A4GALT, GLA, B3GALNT1, HEXB, HEXD, HEXA, B3GALT5, GBGT1, NAGA, ST3GAL1, ST3GAL4, ST3GAL2, ST8SIA1